F_nucleatum_subsp_animalis (behzadk/ParaGEM): Transport
Organism: an organism or community that the file does not name
65 reactions and 81 genes.
The model file names no subsystems; reactions are grouped by the subsystem or pathway that their identifiers have in BiGG, VMH, KEGG or MetaCyc, so a group may be only a fragment of its pathway.

reaction | equation | compartment | EC | gene rule | PMID
6 Phospho D gluconate transport inout via proton symport | H+ [extracellular space] + 6-Phospho-D-gluconate [extracellular space] ⇌ 6-Phospho-D-gluconate [cytosol] + H+ [cytosol] | several | - | - | -
L arabinitol transport via passive diffusion | L Arabinitol [extracellular space] ⇌ L Arabinitol [cytosol] | several | - | - | -
L-alanine transport via ABC system | ATP [cytosol] + H2O [cytosol] + L-Alanine [extracellular space] → ADP [cytosol] + L-Alanine [cytosol] + H+ [cytosol] + Phosphate [cytosol] | several | - | EGQ80675_1 and EGQ80676_1 and EGQ80677_1 and EGQ80678_1 and EGQ80679_1 | -
Calcium efflux  via ABC system | ATP [cytosol] + Calcium [cytosol] + H2O [cytosol] → ADP [cytosol] + H+ [cytosol] + Phosphate [cytosol] + Calcium [extracellular space] | several | 3.6.3, 3.6.3.8 | EGQ80467_1 | -
Cadmium transport out via ABC system | ATP [cytosol] + Cadmium [cytosol] + H2O [cytosol] → ADP [cytosol] + H+ [cytosol] + Phosphate [cytosol] + Cadmium [extracellular space] | several | 3.6.3.46 | EGQ80749_1 | -
Cobalt (Co+2) transport via diffusion (extracellular to cytoplasm) | Co2+ [cytosol] ⇌ Co2+ [extracellular space] | several | - | EGQ78754_1 | -
Copper export via ATPase | ATP [cytosol] + Cu2+ [cytosol] + H2O [cytosol] → ADP [cytosol] + H+ [cytosol] + Phosphate [cytosol] + Cu2+ [extracellular space] | several | 3.6.3.4 | EGQ80764_1 | -
D-alanine transport via proton symport | D-Alanine [extracellular space] + H+ [extracellular space] ⇌ D-Alanine [cytosol] + H+ [cytosol] | several | - | EGQ79585_1 or EGQ80715_1 or EGQ80962_1 | -
Dihydroxyacetone transport via facilitated diffusion | Dihydroxyacetone [extracellular space] ⇌ Dihydroxyacetone [cytosol] | several | - | - | -
Dipeptide transport via ABC system  cgly | ATP [cytosol] + H2O [cytosol] + Cys-Gly [extracellular space] → ADP [cytosol] + Cys-Gly [cytosol] + H+ [cytosol] + Phosphate [cytosol] | several | - | EGQ72973_1 and EGQ79458_1 and EGQ80239_1 and EGQ80266_1 | -
D-serine transport via proton symport | H+ [extracellular space] + D-Serine [extracellular space] ⇌ H+ [cytosol] + D-Serine [cytosol] | several | - | EGQ80962_1 | -
Ethanolamine transport inout via proton symport | Ethanolamine [extracellular space] + H+ [extracellular space] → Ethanolamine [cytosol] + H+ [cytosol] | several | - | EGQ79874_1 | -
Iron (II) transport via ABC system | ATP [cytosol] + H2O [cytosol] + Fe2+ [extracellular space] → ADP [cytosol] + Fe2+ [cytosol] + H+ [cytosol] + Phosphate [cytosol] | several | - | EGQ78751_1 or EGQ79020_1 or (EGQ79020_1 and EGQ79021_1) | -
Iron (III) transport via ABC system | ATP [cytosol] + H2O [cytosol] + Fe3+ [extracellular space] → ADP [cytosol] + Fe3+ [cytosol] + H+ [cytosol] + Phosphate [cytosol] | several | 3.6.3.30 | (EGQ79176_1 and EGQ79179_1 and EGQ80937_1) or (EGQ79176_1 and EGQ79423_1 and EGQ79449_1) or (EGQ79176_1 and EGQ79423_1 and EGQ79461_1) or (EGQ79176_1 and EGQ79449_1 and EGQ79451_1) or (EGQ79176_1 and EGQ79449_1 and EGQ79465_1) or (EGQ79176_1 and EGQ79451_1 and EGQ79461_1) or (EGQ79176_1 and EGQ79461_1 and EGQ79465_1) or (EGQ79423_1 and EGQ79449_1 and EGQ79450_1) or (EGQ79423_1 and EGQ79449_1 and EGQ80938_1) or (EGQ79423_1 and EGQ79450_1 and EGQ79461_1) or (EGQ79423_1 and EGQ79461_1 and EGQ80938_1) or (EGQ79449_1 and EGQ79450_1 and EGQ79451_1) or (EGQ79449_1 and EGQ79450_1 and EGQ79465_1) or (EGQ79449_1 and EGQ79451_1 and EGQ80938_1) or (EGQ79449_1 and EGQ79465_1 and EGQ80938_1) or (EGQ79450_1 and EGQ79451_1 and EGQ79461_1) or (EGQ79450_1 and EGQ79461_1 and EGQ79465_1) or (EGQ79451_1 and EGQ79461_1 and EGQ80938_1) or (EGQ79461_1 and EGQ79465_1 and EGQ80938_1) | -
Iron  III  dicitrate transport via ABC system | ATP [cytosol] + H2O [cytosol] + 2 Citrate [extracellular space] + Fe3+ [extracellular space] → ADP [cytosol] + 2 Citrate [cytosol] + Fe3+ [cytosol] + H+ [cytosol] + Phosphate [cytosol] | several | - | EGQ79178_1 or EGQ80940_1 | -
Folate transport via proton simport | H+ [extracellular space] + Folate [extracellular space] ⇌ H+ [cytosol] + Folate [cytosol] | several | - | - | -
Formate transport in via proton symport | Formate [extracellular space] + H+ [extracellular space] → Formate [cytosol] + H+ [cytosol] | several | - | EGQ79043_1 | -
D-fructose transport via PEP:Pyr PTS | Phosphoenolpyruvate [cytosol] + D-Fructose [extracellular space] → D-Fructose 1-phosphate [cytosol] + Pyruvate [cytosol] | several | - | EGQ80697_1 or (EGQ79515_1 and EGQ79916_1 and EGQ80697_1) | -
D-galactose transport via ABC system | ATP [cytosol] + H2O [cytosol] + D-Galactose [extracellular space] → ADP [cytosol] + D-Galactose [cytosol] + H+ [cytosol] + Phosphate [cytosol] | several | 3.6.3.17 | EGQ80191_1 and EGQ80192_1 and EGQ80194_1 | -
Galactarate transport in via proton symport | H+ [extracellular space] + D Galactarate [extracellular space] → H+ [cytosol] + D Galactarate [cytosol] | several | - | - | -
Galactitol transport via PEP:Pyr PTS | Phosphoenolpyruvate [cytosol] + Galactitol [extracellular space] → Galactitol 1-phosphate [cytosol] + Pyruvate [cytosol] | several | - | - | -
D gluconate transport via proton symport | H+ [extracellular space] + D Gluconate [extracellular space] → H+ [cytosol] + D Gluconate [cytosol] | several | - | EGQ80126_1 | -
D-gluconate transport via proton symport, reversible | D-Gluconate [extracellular space] + H+ [extracellular space] ⇌ D-Gluconate [cytosol] + H+ [cytosol] | several | - | EGQ79575_1 or EGQ80126_1 | -
D-glucose transport via PEP:Pyr PTS | Phosphoenolpyruvate [cytosol] + D-Glucose [extracellular space] → D-Glucose 6-phosphate [cytosol] + Pyruvate [cytosol] | several | - | EGQ79063_1 and EGQ79515_1 and EGQ79916_1 | -
L-glutamine transport via ABC system | ATP [cytosol] + H2O [cytosol] + L-Glutamine [extracellular space] → ADP [cytosol] + L-Glutamine [cytosol] + H+ [cytosol] + Phosphate [cytosol] | several | 3.6.3.21 | EGQ80657_1 and EGQ80658_1 and EGQ80660_1 and EGQ80661_1 | -
L-glutamate transport via ABC system | ATP [cytosol] + H2O [cytosol] + L-Glutamate [extracellular space] → ADP [cytosol] + L-Glutamate [cytosol] + H+ [cytosol] + Phosphate [cytosol] | several | 3.6.3.21 | EGQ79006_1 and EGQ79007_1 | -
L glutamate transport via proton symport  reversible | L-Glutamate [extracellular space] + H+ [extracellular space] ⇌ L-Glutamate [cytosol] + H+ [cytosol] | several | - | EGQ78723_1 | -
Na+/glutamate symport | L-Glutamate [extracellular space] + Sodium [extracellular space] → L-Glutamate [cytosol] + Sodium [cytosol] | several | - | EGQ78723_1 | -
Glycine betaine transport via proton symport, reversible | Glycine betaine [extracellular space] + H+ [extracellular space] ⇌ Glycine betaine [cytosol] + H+ [cytosol] | several | - | - | -
Glycerol transport via uniport (facilitated diffusion) | Glycerol [extracellular space] → Glycerol [cytosol] | several | - | EGQ80121_1 | -
Hexadecanoate transport via proton symport | H+ [periplasm] + Hexadecanoate (n-C16:0) [periplasm] → H+ [cytosol] + Hexadecanoate (n-C16:0) [cytosol] | several | - | - | -
L histidine reversible transport via proton symport | H+ [extracellular space] + L-Histidine [extracellular space] ⇌ H+ [cytosol] + L-Histidine [cytosol] | several | - | - | -
Indoleacetaldehyde transport  extracellular | Indole 3 acetaldehyde [cytosol] ⇌ Indole 3 acetaldehyde [extracellular space] | several | - | - | -
L-isoleucine transport via ABC system | ATP [cytosol] + H2O [cytosol] + L-Isoleucine [extracellular space] → ADP [cytosol] + H+ [cytosol] + L-Isoleucine [cytosol] + Phosphate [cytosol] | several | - | EGQ80675_1 and EGQ80676_1 and EGQ80677_1 and EGQ80678_1 and EGQ80679_1 | -
L isoleucine reversible transport via proton symport | H+ [extracellular space] + L-Isoleucine [extracellular space] ⇌ H+ [cytosol] + L-Isoleucine [cytosol] | several | - | EGQ75353_1 or EGQ78803_1 or EGQ79911_1 or (EGQ75015_1 and EGQ80479_1) | -
Inositol transport in via proton symport | H+ [extracellular space] + Myo-Inositol [extracellular space] ⇌ H+ [cytosol] + Myo-Inositol [cytosol] | several | - | - | -
L-leucine transport via ABC system | ATP [cytosol] + H2O [cytosol] + L-Leucine [extracellular space] → ADP [cytosol] + H+ [cytosol] + L-Leucine [cytosol] + Phosphate [cytosol] | several | - | EGQ80675_1 and EGQ80676_1 and EGQ80677_1 and EGQ80678_1 and EGQ80679_1 | -
L leucine reversible transport via proton symport | H+ [extracellular space] + L-Leucine [extracellular space] ⇌ H+ [cytosol] + L-Leucine [cytosol] | several | - | EGQ75353_1 or EGQ78803_1 or EGQ79911_1 or (EGQ75015_1 and EGQ80479_1) | -
Malate HNa lactate antiporter | L-Lactate [cytosol] + Sodium [cytosol] + 2 H+ [extracellular space] + L-Malate [extracellular space] → 2 H+ [cytosol] + L-Malate [cytosol] + L-Lactate [extracellular space] + Sodium [extracellular space] | several | - | EGQ80634_1 | -
Maltose transport via ABC system | ATP [cytosol] + H2O [cytosol] + Maltose [extracellular space] → ADP [cytosol] + H+ [cytosol] + Maltose [cytosol] + Phosphate [cytosol] | several | 3.6.3.19 | - | -
D-mannose transport via PEP:Pyr PTS | Phosphoenolpyruvate [cytosol] + D-Mannose [extracellular space] → D-Mannose 6-phosphate [cytosol] + Pyruvate [cytosol] | several | - | - | -
L-methionine transport via ABC system | ATP [cytosol] + H2O [cytosol] + L-Methionine [extracellular space] → ADP [cytosol] + H+ [cytosol] + L-Methionine [cytosol] + Phosphate [cytosol] | several | - | EGQ79187_1 and EGQ79823_1 and EGQ79824_1 | -
Magnesium transport in/out via permease (no H+) | Magnesium [extracellular space] → Magnesium [cytosol] | several | - | EGQ78754_1 or EGQ80567_1 | -
Manganese transport via ABC system | ATP [cytosol] + H2O [cytosol] + Mn2+ [extracellular space] → ADP [cytosol] + H+ [cytosol] + Mn2+ [cytosol] + Phosphate [cytosol] | several | 3.6.3.35 | EGQ78714_1 and EGQ78715_1 and EGQ78742_1 and EGQ78744_1 | -
Sodium proton antiporter (H:NA is 2) | Sodium [cytosol] + 2 H+ [extracellular space] → 2 H+ [cytosol] + Sodium [extracellular space] | several | - | EGQ80305_1 | -
Nickel transport via ABC system | ATP [cytosol] + H2O [cytosol] + Nickel [extracellular space] → ADP [cytosol] + H+ [cytosol] + Nickel [cytosol] + Phosphate [cytosol] | several | 3.6.3.24 | - | -
O-antigen unit (O5) translocase | H+ [periplasm] + Undecaprenyl diphosphate galactose-rhamnose-mannose-abequose-acetyl [cytosol] → H+ [cytosol] + Undecaprenyl diphosphate galactose-rhamnose-mannose-abequose-acetyl [periplasm] | several | - | - | -
O-antigen unit (O5) translocase | Undecaprenyl diphosphate galactose-rhamnose-mannose-abequose-acetyl [periplasm] → Undecaprenyl diphosphate galactose-rhamnose-mannose-abequose-acetyl [extracellular space] | several | - | - | -
Octadecanoate transport via proton symport | H+ [periplasm] + Octadecanoate (n-C18:0) [periplasm] → H+ [cytosol] + Octadecanoate (n-C18:0) [cytosol] | several | - | EGQ79561_1 | -
Octadecenoate transport via proton symport | H+ [periplasm] + Octadecenoate (n-C18:1) [periplasm] → H+ [cytosol] + Octadecenoate (n-C18:1) [cytosol] | several | - | EGQ79561_1 | -
PACt2r | H+ [extracellular space] + Phenylacetic acid [extracellular space] ⇌ H+ [cytosol] + Phenylacetic acid [cytosol] | several | - | - | -
Pdima translocase | Phthiocerol dimycocerosate A (Mtb) [cytosol] → Phthiocerol dimycocerosate A (Mtb) [extracellular space] | several | - | - | -
Phosphate transport via ABC system | ATP [cytosol] + H2O [cytosol] + Phosphate [extracellular space] → ADP [cytosol] + H+ [cytosol] + 2 Phosphate [cytosol] | several | 3.6.3.27 | EGQ79175_1 | -
Phosphate transport in/out via three Na+ symporter | 3 Sodium [extracellular space] + Phosphate [extracellular space] → 3 Sodium [cytosol] + Phosphate [cytosol] | several | - | EGQ79557_1 | -
L-proline transport via ABC system | ATP [cytosol] + H2O [cytosol] + L-Proline [extracellular space] → ADP [cytosol] + H+ [cytosol] + Phosphate [cytosol] + L-Proline [cytosol] | several | - | EGQ79762_1 and EGQ80783_1 | -
O Phospho L serine transport in via proton symport | H+ [extracellular space] + O-Phospho-L-serine [extracellular space] ⇌ H+ [cytosol] + O-Phospho-L-serine [cytosol] | several | - | - | -
Putrescine transport via ABC system | ATP [cytosol] + H2O [cytosol] + Putrescine [extracellular space] → ADP [cytosol] + H+ [cytosol] + Phosphate [cytosol] + Putrescine [cytosol] | several | 3.6.3.31 | EGQ79509_1 and EGQ79510_1 and EGQ79511_1 and EGQ79796_1 | -
Agmatine/putrescine antiporter (periplasm) | Putrescine [cytosol] + Agmatine [periplasm] ⇌ Agmatine [cytosol] + Putrescine [periplasm] | several | - | - | -
Raffinose transport in via proton symport | H+ [extracellular space] + Raffinose [extracellular space] → H+ [cytosol] + Raffinose [cytosol] | several | - | - | -
Ferredoxin:NAD oxidoreductase ( 2 protons traslocation) | 3 H+ [cytosol] + NAD+ [cytosol] + Ferredoxin (reduced form 4:2) [cytosol] → NADH [cytosol] + 2 H+ [extracellular space] + Ferredoxin (oxidized form 4:2) [cytosol] | several | - | EGQ78672_1 and EGQ78673_1 and EGQ80324_1 and EGQ80325_1 and EGQ80326_1 and EGQ80327_1 | -
Sulfate transport in via proton symport | H+ [extracellular space] + Sulfate [extracellular space] → H+ [cytosol] + Sulfate [cytosol] | several | - | EGQ79386_1 | -
Sulfur diffusion | Sulfur [extracellular space] ⇌ Sulfur [cytosol] | several | - | none (spontaneous) | -
Sucrose transport via PEP:Pyr PTS | Phosphoenolpyruvate [cytosol] + Sucrose [extracellular space] → Pyruvate [cytosol] + Sucrose 6-phosphate [cytosol] | several | - | - | -
L-valine transport via ABC system | ATP [cytosol] + H2O [cytosol] + L-Valine [extracellular space] → ADP [cytosol] + H+ [cytosol] + Phosphate [cytosol] + L-Valine [cytosol] | several | - | EGQ80675_1 and EGQ80676_1 and EGQ80677_1 and EGQ80678_1 and EGQ80679_1 | -
L valine reversible transport via proton symport | H+ [extracellular space] + L-Valine [extracellular space] ⇌ H+ [cytosol] + L-Valine [cytosol] | several | - | EGQ75353_1 or EGQ78803_1 or EGQ79911_1 or (EGQ75015_1 and EGQ80479_1) | -

Genes: EGQ80675_1, EGQ80676_1, EGQ80677_1, EGQ80678_1, EGQ80679_1, EGQ80467_1, EGQ80749_1, EGQ78754_1, EGQ80764_1, EGQ79585_1, EGQ80715_1, EGQ80962_1, EGQ72973_1, EGQ79458_1, EGQ80239_1, EGQ80266_1, EGQ79874_1, EGQ78751_1, EGQ79020_1, EGQ79021_1, EGQ79176_1, EGQ79179_1, EGQ80937_1, EGQ79423_1, EGQ79449_1, EGQ79461_1, EGQ79451_1, EGQ79465_1, EGQ79450_1, EGQ80938_1, EGQ79178_1, EGQ80940_1, EGQ79043_1, EGQ80697_1, EGQ79515_1, EGQ79916_1, EGQ80191_1, EGQ80192_1, EGQ80194_1, EGQ80126_1, EGQ79575_1, EGQ79063_1, EGQ80657_1, EGQ80658_1, EGQ80660_1, EGQ80661_1, EGQ79006_1, EGQ79007_1, EGQ78723_1, EGQ80121_1, EGQ75353_1, EGQ78803_1, EGQ79911_1, EGQ75015_1, EGQ80479_1, EGQ80634_1, EGQ79187_1, EGQ79823_1, EGQ79824_1, EGQ80567_1, EGQ78714_1, EGQ78715_1, EGQ78742_1, EGQ78744_1, EGQ80305_1, EGQ79561_1, EGQ79175_1, EGQ79557_1, EGQ79762_1, EGQ80783_1, EGQ79509_1, EGQ79510_1, EGQ79511_1, EGQ79796_1, EGQ78672_1, EGQ78673_1, EGQ80324_1, EGQ80325_1, EGQ80326_1, EGQ80327_1, EGQ79386_1